Model Exported from COBRA Toolbox (emilpaulitz/PCM): glycerolipid metabolism
Organism: Arabidopsis thaliana
5 reactions and 8 genes.

- NAD+ + Glycerol → NADH + H+, proton + D-Glyceraldehyde in the chloroplast. glycerol:NAD+ oxidoreductase (EC 1.1.1.21, 1.1.1.72), encoded by GRMZM2G059314_T07.CDS or GRMZM2G059314_T01.CDS or GRMZM2G059314_T05.CDS or GRMZM2G059314_T02.CDS. Evidence and GPR from Uniprot or BRENDA
- UDP-Glucose + H+, proton + Sulfite → H2O, water + UDP-6-sulfoquinovose in the chloroplast. UDP-sulfoquinovose synthase (EC 3.13.1.1), encoded by KIW84_032577.
- H2O, water + NAD+ + D-Glyceraldehyde → NADH + 2 H+, proton + Glycerate in the chloroplast. D-glyceraldehyde:NAD+ oxidoreductase (EC 1.2.1.3), encoded by ALDH3I1. Imported from aragem model, gpr from Uniprot
- Adenosine 5-triphosphate + Glycerol ⇌ Adenosine 5-diphosphate + H+, proton + sn-Glycerol 3-phosphate in the chloroplast. ATP:glycerol 3-phosphotransferase (EC 2.7.1.30), encoded by Potri.009G122300 or Potri.003G030900. Evidence and GPR from Uniprot or BRENDA
- NADP+ + Glycerol → NADPH + H+, proton + D-Glyceraldehyde in the chloroplast. glycerol:NADP+ oxidoreductase (EC 1.1.1.2, 1.1.1.21, 1.1.1.372, 1.1.1.72), encoded by GRMZM2G059314_T07.CDS or GRMZM2G059314_T01.CDS or GRMZM2G059314_T05.CDS or GRMZM2G059314_T02.CDS. Evidence and GPR from Uniprot or BRENDA